KBase model GCF_000024065.1: genome-scale metabolic model of Jonesia denitrificans DSM 20603

The model has 1028 reactions, 985 metabolites and 605 genes. Metabolites by compartment: cytosol 910, extracellular space 75.
The model file names no subsystems; reactions are grouped by the subsystem or pathway that their identifiers have in BiGG, VMH, KEGG or MetaCyc, so a group may be only a fragment of its pathway.

Subsystems (reactions, genes):
- Reactions with no subsystem: 195, 170
- Exchange and demand reactions: 77, 0
- Glycerophospholipid metabolism: 72, 11
- Purine metabolism: 51, 40
- Transport: 45, 35
- Pyrimidine metabolism: 40, 31
- Fatty acid biosynthesis: 29, 10
- Transport, Inner Membrane: 24, 29
- Porphyrin and chlorophyll metabolism: 21, 11
- Phenylalanine, tyrosine and tryptophan biosynthesis: 19, 18
- Fatty acid elongation: 18, 3
- Arginine and proline metabolism: 16, 12
- Lipopolysaccharide biosynthesis: 16, 0
- Cysteine and methionine metabolism: 15, 12
- Glycolysis / Gluconeogenesis: 15, 19
- Ubiquinone and other terpenoid-quinone biosynthesis: 15, 7
- Glycine, serine and threonine metabolism: 15, 16
- Nicotinate and nicotinamide metabolism: 14, 11
- Folate biosynthesis: 13, 7
- Terpenoid backbone biosynthesis: 13, 9
- Pentose phosphate pathway: 13, 14
- Amino sugar and nucleotide sugar metabolism: 12, 12
- Pantothenate and CoA biosynthesis: 11, 10
- Histidine metabolism: 11, 12
- Alanine, aspartate and glutamate metabolism: 11, 12
- Oxidative Phosphorylation: 10, 19
- Pentose and glucuronate interconversions: 10, 8
- Valine, leucine and isoleucine degradation: 10, 6
- Lipopolysaccharide Biosynthesis / Recycling: 10, 0
- Inorganic Ion Transport and Metabolism: 9, 18
- Citrate cycle (TCA cycle): 9, 7
- Riboflavin metabolism: 9, 6
- Valine, leucine and isoleucine biosynthesis: 9, 8
- Lysine biosynthesis: 8, 6
- Galactose metabolism: 8, 6
- Peptidoglycan biosynthesis: 7, 5
- Fatty Acid Degradation: 6, 4
- One carbon pool by folate: 6, 3
- Propanoate metabolism: 6, 4
- Starch and sucrose metabolism: 5, 13
- Streptomycin biosynthesis: 5, 2
- Glyoxylate and dicarboxylate metabolism: 5, 7
- Thiamine metabolism: 5, 3
- Phenylalanine metabolism: 4, 5
- Vitamin B6 metabolism: 4, 5
- Cofactor and Prosthetic Group Biosynthesis: 4, 4
- Fructose and mannose metabolism: 4, 4
- beta-Alanine metabolism: 4, 4
- Pyruvate metabolism: 3, 4
- Nitrogen metabolism: 3, 4
- Inositol phosphate metabolism: 3, 2
- Carbon fixation in photosynthetic organisms: 3, 3
- Citric Acid Cycle: 3, 5
- D-Glutamine and D-glutamate metabolism: 3, 3
- Glutathione metabolism: 3, 8
- Glycerolipid metabolism: 3, 5
- Cysteine Metabolism: 2, 3
- Methane metabolism: 2, 2
- Taurine and hypotaurine metabolism: 2, 2
- Sulfur metabolism: 2, 1
- Butanoate metabolism: 2, 4
- superpathway of chorismate metabolism: 2, 1
- Lysine degradation: 2, 1
- adenosylcobalamin biosynthesis II (aerobic): 2, 2
- D-Alanine metabolism: 2, 1
- aerobic respiration I (cytochrome c): 2, 5
- long-chain fatty acid activation: 2, 3
- Valine, leucine, and isoleucine metabolism: 2, 1
- Lipid A-core biosynthesis (E. coli K-12): 2, 0
- Alternate Carbon Metabolism: 1, 5
- (aminomethyl)phosphonate degradation: 1, 1
- Transport, Vacuolar: 1, 0
- Purine and Pyrimidine Biosynthesis: 1, 1
- glycerol degradation I: 1, 1
- Butirosin and neomycin biosynthesis: 1, 1
- Teichoic acid biosynthesis: 1, 1
- Peptidoglycan Metabolism: 1, 2
- Aminobenzoate degradation: 1, 1
- Lipoic acid metabolism: 1, 1
- superoxide radicals degradation: 1, 1
- TCA cycle VII (acetate-producers): 1, 1
- Oxidoreduction of electron transfer metabolites: 1, 13
- Lipids: 1, 1
- glycerol degradation V: 1, 3
- heterolactic fermentation: 1, 1
- ATP biosynthesis: 1, 5
- ophiobolin F biosynthesis: 1, 1
- enterobacterial common antigen biosynthesis: 1, 1
- Quinone Biosynthesis: 1, 1
- pyruvate fermentation to hexanol (engineered): 1, 1
- pyruvate to cytochrome bo oxidase electron transfer: 1, 1
- Methionine and cysteine metabolism: 1, 1
- Carbon fixation pathways in prokaryotes: 1, 4
- Channel-type facilitator: 1, 6
- Styrene degradation: 1, 1
- Nucleotide Metabolism: 1, 1
- superpathway of histidine, purine, and pyrimidine biosynthesis: 1, 1
- Transport, Outer Membrane Porin: 1, 1
- Tryptophan metabolism: 1, 1
- Respiration: 1, 1
- sedoheptulose bisphosphate bypass: 1, 1
- pentose phosphate pathway (oxidative branch) I: 1, 2
- Fatty acid activation: 1, 3
- Threonine and Lysine Metabolism: 1, 0
- Fatty acid synthesis: 1, 0
- L-lysine biosynthesis I: 1, 0
- D-arabinose degradation II: 1, 0
- L-leucine degradation I: 1, 0
- Transport, extracellular: 1, 0

Biomass reaction GramNegativeBiomass auto biomass: 35.5403 H2O + 40.1102 ATP + 0.00309647 NAD + 0.00309647 NADP + 0.00309647 CoA + 0.00309647 FAD + 0.00309647 Pyridoxal phosphate + 0.00309647 S-Adenosyl-L-methionine + 0.219088 L-Glutamate + 0.00309647 Heme + 0.00309647 Mn2+ + 0.50987 Glycine + 0.00309647 Zn2+ + 0.427934 L-Alanine + 0.135407 GTP + 0.285438 L-Lysine + 0.200831 L-Aspartate + 0.00309647 GSH + 0.00309647 Sulfate + 0.246697 L-Arginine + 0.0841036 CTP + 0.219088 L-Glutamine + 0.179456 L-Serine + 0.00309647 TPP + 0.00309647 Cu2+ + 0.127801 L-Methionine + 0.0908319 UTP + 0.00309647 Ca2+ + 0.0472019 L-Tryptophan + 0.154519 L-Phenylalanine + 0.120677 L-Tyrosine + 0.0761465 L-Cysteine + 0.00309647 Tetrahydrofolate + 0.00309647 Cl- + 0.375389 L-Leucine + 0.013328 dATP + 0.00309647 Putrescine + 0.0792636 L-Histidine + 0.184355 L-Proline + 0.200831 L-Asparagine + 0.00309647 Co2+ + 0.352233 L-Valine + 0.211073 L-Threonine + 0.00309647 Calomide + 0.00309647 10-Formyltetrahydrofolate + 0.00309647 K+ + 0.00309647 Riboflavin + 0.0187105 dGTP + 0.00309647 Mg + 0.00309647 Spermidine + 0.241799 L-Isoleucine + 0.00309647 5-Methyltetrahydrofolate + 0.0187105 dCTP + 0.013328 TTP + 0.00309647 Siroheme + 0.0250106 Bactoprenyl diphosphate + 0.00309647 Fe2+ + 0.00309647 fe3 + 0.00309647 ACP + 0.00309647 2-Demethylmenaquinone 8 + 0.0250106 core oligosaccharide lipid A + 0.00309647 Menaquinone 8 + 0.010648 phosphatidylethanolamine dioctadecanoyl + 0.010648 Phosphatidylglycerol dioctadecanoyl + 0.00309647 Ubiquinone-8 + 0.0250106 Peptidoglycan polymer (n subunits) + 0.010648 Diisoheptadecanoylphosphatidylethanolamine + 0.010648 Dianteisoheptadecanoylphosphatidylethanolamine + 0.010648 Diisoheptadecanoylphosphatidylglycerol + 0.010648 Dianteisoheptadecanoylphosphatidylglycerol + 0.010648 Stearoylcardiolipin (B. subtilis) + 0.010648 Isoheptadecanoylcardiolipin (B. subtilis) + 0.010648 Anteisoheptadecanoylcardiolipin (B. subtilis) + Protein biosynthesis + DNA replication + RNA transcription => 40 ADP + 39.9969 Phosphate + 0.484595 PPi + 40 H+ + 0.00309647 Dimethylbenzimidazole + 0.00309647 Cobinamide + Biomass + 0.00309647 apo-ACP + 0.0250106 Peptidoglycan polymer (n-1 subunits)